Cardiolipin Biosynthesis CL(15:0/16:0/19:0/25:0) (PW280918)

Organism: Mus musculus
Category: Metabolic
Propagated by homology from PW206435

Summary:
Cardiolipin (CL) is an important component of the inner mitochondrial membrane where it constitutes about 20% of the total lipid composition. It is essential for the optimal function of numerous enzymes that are involved in mitochondrial energy metabolism (Wikipedia). Cardiolipin biosynthesis occurs mainly in the mitochondria, but there also exists an alternative synthesis route for CDP-diacylglycerol that takes place in the endoplasmic reticulum. This second route may supplement this pathway. All membrane-localized enzymes are coloured dark green in the image. First, dihydroxyacetone phosphate (or glycerone phosphate) from glycolysis is used by the cytosolic enzyme glycerol-3-phosphate dehydrogenase [NAD(+)] to synthesize sn-glycerol 3-phosphate. Second, the mitochondrial outer membrane enzyme glycerol-3-phosphate acyltransferase esterifies an acyl-group to the sn-1 position of sn-glycerol 3-phosphate to form 1-acyl-sn-glycerol 3-phosphate (lysophosphatidic acid or LPA). Third, the enzyme 1-acyl-sn-glycerol-3-phosphate acyltransferase converts LPA into phosphatidic acid (PA or 1,2-diacyl-sn-glycerol 3-phosphate) by esterifying an acyl-group to the sn-2 position of the glycerol backbone. PA is then transferred to the inner mitochondrial membrane to continue cardiolipin synthesis. Fourth, magnesium-dependent phosphatidate cytidylyltransferase catalyzes the conversion of PA into CDP-diacylglycerol. Fifth, CDP-diacylglycerol--glycerol-3-phosphate 3-phosphatidyltransferase synthesizes phosphatidylglycerophosphate (PGP). Sixth, phosphatidylglycerophosphatase and protein-tyrosine phosphatase dephosphorylates PGP to form phosphatidylglycerol (PG). Last, cardiolipin synthase catalyzes the synthesis of cardiolipin by transferring a phosphatidyl group from a second CDP-diacylglycerol to PG. It requires a divalent metal cation cofactor.